Pathway: 2-Oxocarboxylic acid metabolism - Bacillus velezensis JS25R
KEGG pathway bmp01210
Organism: Bacillus velezensis JS25R (Prokaryotes > Bacteria > Bacilli > Bacillus)
Derived from the reference map by orthology, which does not show that the pathway is active here.
Class: Pathway map

[Valine/isoleucine biosynthesis, pyruvate => valine / 2-oxobutanoate => isoleucine (module M00019, complete in this genome)]
(1) Pyruvate => (S)-2-Acetolactate. (S)-2-Acetolactate + CO2 <=> 2 Pyruvate (R00226, EC 2.2.1.6). Catalysed by acetolactate synthase I/II/III large subunit: ilvB (NG74_02667), alsS (NG74_03493); acetolactate synthase I/III small subunit: ilvH (NG74_02666).
(2) (S)-2-Acetolactate <=> 3-Hydroxy-3-methyl-2-oxobutanoic acid (R05071, EC 1.1.1.86). Catalysed by ketol-acid reductoisomerase: ilvC (NG74_02665).
(3) 3-Hydroxy-3-methyl-2-oxobutanoic acid => (R)-2,3-Dihydroxy-3-methylbutanoate. (R)-2,3-Dihydroxy-3-methylbutanoate + NADP+ <=> 3-Hydroxy-3-methyl-2-oxobutanoic acid + NADPH + H+ (R04440, EC 1.1.1.86). Catalysed by ketol-acid reductoisomerase: ilvC.
- Alternative to steps 2-3: (S)-2-Acetolactate => (R)-2,3-Dihydroxy-3-methylbutanoate. (R)-2,3-Dihydroxy-3-methylbutanoate + NADP+ <=> (S)-2-Acetolactate + NADPH + H+ (R04439, EC 1.1.1.86). Catalysed by ketol-acid reductoisomerase: ilvC.
(4) (R)-2,3-Dihydroxy-3-methylbutanoate => 3-Methyl-2-oxobutanoic acid. (R)-2,3-Dihydroxy-3-methylbutanoate <=> 3-Methyl-2-oxobutanoic acid + H2O (R04441, EC 4.2.1.9). Catalysed by dihydroxy-acid dehydratase: ilvD (NG74_02094).
(5) 3-Methyl-2-oxobutanoic acid <=> L-Valine. L-Valine + 2-Oxoglutarate <=> 3-Methyl-2-oxobutanoic acid + L-Glutamate (R01214, EC 2.6.1.42). Catalysed by branched-chain amino acid aminotransferase: ilvE (NG74_00260), ilvK (NG74_03749).
(6) New starting compound: 2-Oxobutanoate => (S)-2-Aceto-2-hydroxybutanoate. Pyruvate + 2-Oxobutanoate <=> (S)-2-Aceto-2-hydroxybutanoate + CO2 (R08648, EC 2.2.1.6). Catalysed by acetolactate synthase I/II/III large subunit: ilvB, alsS; acetolactate synthase I/III small subunit: ilvH.
(7) (S)-2-Aceto-2-hydroxybutanoate <=> (R)-3-Hydroxy-3-methyl-2-oxopentanoate (R05069, EC 1.1.1.86). Catalysed by ketol-acid reductoisomerase: ilvC.
(8) (R)-3-Hydroxy-3-methyl-2-oxopentanoate => (R)-2,3-Dihydroxy-3-methylpentanoate. (R)-2,3-Dihydroxy-3-methylpentanoate + NADP+ <=> (R)-3-Hydroxy-3-methyl-2-oxopentanoate + NADPH + H+ (R05068, EC 1.1.1.86). Catalysed by ketol-acid reductoisomerase: ilvC.
(9) (R)-2,3-Dihydroxy-3-methylpentanoate => (S)-3-Methyl-2-oxopentanoic acid. (R)-2,3-Dihydroxy-3-methylpentanoate <=> (S)-3-Methyl-2-oxopentanoic acid + H2O (R05070, EC 4.2.1.9). Catalysed by dihydroxy-acid dehydratase: ilvD.
(10) (S)-3-Methyl-2-oxopentanoic acid <=> L-Isoleucine. L-Isoleucine + 2-Oxoglutarate <=> (S)-3-Methyl-2-oxopentanoic acid + L-Glutamate (R02199, EC 2.6.1.42). Catalysed by branched-chain amino acid aminotransferase: ilvE, ilvK.

[Citrate cycle, first carbon oxidation, oxaloacetate => 2-oxoglutarate (module M00010, complete in this genome)]
(1) Oxaloacetate + Acetyl-CoA => Citrate. Citrate + CoA <=> Acetyl-CoA + H2O + Oxaloacetate (R00351, EC 2.3.3.1, 2.3.3.5). Catalysed by citrate synthase: citA (NG74_00977), mmgD (NG74_02347); 2-methylcitrate synthase: citZ (NG74_02760).
(2) Citrate => Isocitrate. Citrate <=> cis-Aconitate + H2O (R01325, EC 4.2.1.3). Catalysed by aconitate hydratase A / 2-methylisocitrate dehydratase: citB (NG74_01859). Then: Isocitrate <=> cis-Aconitate + H2O (R01900, EC 4.2.1.3). Catalysed by aconitate hydratase A / 2-methylisocitrate dehydratase: citB. Alternatively: Citrate <=> Isocitrate (R01324, EC 4.2.1.3). Catalysed by aconitate hydratase A / 2-methylisocitrate dehydratase: citB.
(3) Isocitrate => 2-Oxoglutarate. Isocitrate + NADP+ <=> Oxalosuccinate + NADPH + H+ (R01899, EC 1.1.1.42). Catalysed by isocitrate dehydrogenase: icd (NG74_02759). Then: Oxalosuccinate <=> 2-Oxoglutarate + CO2 (R00268, EC 1.1.1.42). Catalysed by isocitrate dehydrogenase: icd. Alternatively: Isocitrate + NADP+ <=> 2-Oxoglutarate + CO2 + NADPH + H+ (R00267, EC 1.1.1.42). Catalysed by isocitrate dehydrogenase: icd.

[Ornithine biosynthesis, glutamate => ornithine (module M00028, complete in this genome)]
(1) L-Glutamate => N-Acetyl-L-glutamate. Acetyl-CoA + L-Glutamate <=> CoA + N-Acetyl-L-glutamate (R00259, EC 2.3.1.1). Catalysed by glutamate N-acetyltransferase / amino-acid N-acetyltransferase: argJ (NG74_01131).
(2) N-Acetyl-L-glutamate => N-Acetyl-L-glutamate 5-phosphate. ATP + N-Acetyl-L-glutamate <=> ADP + N-Acetyl-L-glutamate 5-phosphate (R02649, EC 2.7.2.8). Catalysed by acetylglutamate kinase: argB (NG74_01132).
(3) N-Acetyl-L-glutamate 5-phosphate => N-Acetyl-L-glutamate 5-semialdehyde. N-Acetyl-L-glutamate 5-semialdehyde + Orthophosphate + NADP+ <=> N-Acetyl-L-glutamate 5-phosphate + NADPH + H+ (R03443, EC 1.2.1.38). Catalysed by N-acetyl-gamma-glutamyl-phosphate reductase: argC (NG74_01130).
(4) N-Acetyl-L-glutamate 5-semialdehyde => N-Acetylornithine. N-Acetylornithine + 2-Oxoglutarate <=> N-Acetyl-L-glutamate 5-semialdehyde + L-Glutamate (R02283, EC 2.6.1.11). Catalysed by acetylornithine/N-succinyldiaminopimelate aminotransferase: argD_2 (NG74_01133).
(5) N-Acetylornithine => L-Ornithine. N-Acetylornithine + H2O <=> Acetate + L-Ornithine (R00669, EC 3.5.1.16). Catalysed by acetylornithine deacetylase: NG74_02033. Alternatively: N-Acetylornithine + L-Glutamate <=> L-Ornithine + N-Acetyl-L-glutamate (R02282, EC 2.3.1.35). Catalysed by glutamate N-acetyltransferase / amino-acid N-acetyltransferase: argJ.

[Leucine biosynthesis, 2-oxoisovalerate => 2-oxoisocaproate (module M00432, complete in this genome)]
(1) 3-Methyl-2-oxobutanoic acid + Acetyl-CoA => alpha-Isopropylmalate. alpha-Isopropylmalate + CoA <=> Acetyl-CoA + 3-Methyl-2-oxobutanoic acid + H2O (R01213, EC 2.3.3.13). Catalysed by 2-isopropylmalate synthase: leuA (NG74_02664).
(2) alpha-Isopropylmalate => (2R,3S)-3-Isopropylmalate. alpha-Isopropylmalate <=> 2-Isopropylmaleate + H2O (R03968, EC 4.2.1.33). Catalysed by 3-isopropylmalate/(R)-2-methylmalate dehydratase large subunit: leuC (NG74_02662); 3-isopropylmalate/(R)-2-methylmalate dehydratase small subunit: leuD (NG74_02661). Then: (2R,3S)-3-Isopropylmalate <=> 2-Isopropylmaleate + H2O (R04001, EC 4.2.1.33). Catalysed by 3-isopropylmalate/(R)-2-methylmalate dehydratase large subunit: leuC; 3-isopropylmalate/(R)-2-methylmalate dehydratase small subunit: leuD.
(3) (2R,3S)-3-Isopropylmalate => 4-Methyl-2-oxopentanoate. (2R,3S)-3-Isopropylmalate + NAD+ <=> (2S)-2-Isopropyl-3-oxosuccinate + NADH + H+ (R04426, EC 1.1.1.85). Catalysed by 3-isopropylmalate dehydrogenase: leuB (NG74_02663). Then: 4-Methyl-2-oxopentanoate + CO2 <=> (2S)-2-Isopropyl-3-oxosuccinate (R01652). Non-enzymatic.

[Isoleucine biosynthesis, pyruvate => 2-oxobutanoate (module M00535, partly present)]
(1) Pyruvate => (R)-2-Methylmalate. Reaction R07399. No gene is listed for this step.
(2) (R)-2-Methylmalate => 2-Methylmaleate. (R)-2-Methylmalate <=> 2-Methylmaleate + H2O (R03896, EC 4.2.1.35). Catalysed by 3-isopropylmalate/(R)-2-methylmalate dehydratase large subunit: leuC; 3-isopropylmalate/(R)-2-methylmalate dehydratase small subunit: leuD.
(3) 2-Methylmaleate => D-erythro-3-Methylmalate. 2-Methylmaleate + H2O <=> D-erythro-3-Methylmalate (R03898, EC 4.2.1.35). Catalysed by 3-isopropylmalate/(R)-2-methylmalate dehydratase large subunit: leuC; 3-isopropylmalate/(R)-2-methylmalate dehydratase small subunit: leuD.
(4) D-erythro-3-Methylmalate => 2-Oxobutanoate. 2-Oxobutanoate + CO2 + NADH + H+ <=> D-erythro-3-Methylmalate + NAD+ (R00994, EC 1.1.1.85). Catalysed by 3-isopropylmalate dehydrogenase: leuB.

[Further reactions]
- L-Aspartate => 4-Phospho-L-aspartate. ATP + L-Aspartate <=> ADP + 4-Phospho-L-aspartate (R00480, EC 2.7.2.4). Catalysed by aspartate kinase: yclM (NG74_00381), lysC_1 (NG74_01721), lysC_2 (NG74_02692).
- 4-Phospho-L-aspartate => L-Aspartate 4-semialdehyde. L-Aspartate 4-semialdehyde + Orthophosphate + NADP+ <=> 4-Phospho-L-aspartate + NADPH + H+ (R02291, EC 1.2.1.11). Catalysed by aspartate-semialdehyde dehydrogenase: asd_2 (NG74_01720).
- Links 2-Oxoglutarate + L-Phenylalanine and L-Glutamate + Phenylpyruvate. L-Phenylalanine + 2-Oxoglutarate <=> Phenylpyruvate + L-Glutamate (R00694, EC 2.6.1.1). Catalysed by aspartate aminotransferase: NG74_00660, NG74_02150; aspartate aminotransferase: aspC (NG74_00987).
- Links 2-Oxoglutarate + L-Tyrosine and L-Glutamate + 3-(4-Hydroxyphenyl)pyruvate. L-Tyrosine + 2-Oxoglutarate <=> 3-(4-Hydroxyphenyl)pyruvate + L-Glutamate (R00734, EC 2.6.1.1). Catalysed by aspartate aminotransferase: NG74_00660, NG74_02150; aspartate aminotransferase: aspC.
- 2-Oxoglutarate => Succinyl-CoA. 2-Oxoglutarate + CoA + NAD+ <=> Succinyl-CoA + CO2 + NADH + H+ (R08549, EC 1.2.1.105). Catalysed by 2-oxoglutarate dehydrogenase E1 component: odhA (NG74_01991); dihydrolipoyl dehydrogenase: pdhD_1 (NG74_00830), pdhD_2 (NG74_01503), lpd (NG74_02339); 2-oxoglutarate dehydrogenase E2 component (dihydrolipoamide succinyltransferase): odhB_1 (NG74_01990).
- 2-Oxoadipate => Glutaryl-CoA. 2-Oxoadipate + CoA + NAD+ <=> Glutaryl-CoA + CO2 + NADH + H+ (R01933, EC 1.2.1.-). Catalysed by dihydrolipoyl dehydrogenase: pdhD_1, pdhD_2, lpd; 2-oxoglutarate dehydrogenase E2 component (dihydrolipoamide succinyltransferase): odhB_1.
- 2-Oxoadipate <=> L-2-Aminoadipate. L-2-Aminoadipate + 2-Oxoglutarate <=> 2-Oxoadipate + L-Glutamate (R01939, EC 2.6.1.39). Catalysed by 2-aminoadipate transaminase: lysN (NG74_03305).
- Pyruvate => Acetyl-CoA. Pyruvate + CoA + NAD+ <=> Acetyl-CoA + CO2 + NADH + H+ (R00209, EC 1.2.1.104). Catalysed by pyruvate dehydrogenase E1 component subunit alpha: pdhA (NG74_01500); pyruvate dehydrogenase E1 component subunit beta: pdhB (NG74_01501); dihydrolipoyl dehydrogenase: pdhD_1, pdhD_2, lpd; pyruvate dehydrogenase E2 component (dihydrolipoyllysine-residue acetyltransferase): pdhC_1 (NG74_00829), pdhC_2 (NG74_01502).
- (S)-2-Acetolactate => (R)-Acetoin. (S)-2-Acetolactate <=> (R)-Acetoin + CO2 (R02948, EC 4.1.1.5). Catalysed by acetolactate decarboxylase: alsD (NG74_03492).
- 3-Methyl-2-oxobutanoic acid => 2-Methylpropanoyl-CoA. 3-Methyl-2-oxobutanoic acid + CoA + NAD+ <=> 2-Methylpropanoyl-CoA + CO2 + NADH + H+ (R01210, EC 1.2.1.25). Catalysed by 2-oxoisovalerate dehydrogenase E1 component subunit alpha: bfmBAA (NG74_02338); 2-oxoisovalerate dehydrogenase E1 component subunit beta: bfmBAB (NG74_02337); dihydrolipoyl dehydrogenase: pdhD_1, pdhD_2, lpd; 2-oxoisovalerate dehydrogenase E2 component (dihydrolipoyl transacylase): odhB_2 (NG74_02336).
- 2-Oxobutanoate <=> (S)-2-Aminobutanoate. (S)-2-Aminobutanoate + 2-Oxoglutarate <=> 2-Oxobutanoate + L-Glutamate (R10991, EC 2.6.1.42). Catalysed by branched-chain amino acid aminotransferase: ilvE, ilvK.
- (S)-3-Methyl-2-oxopentanoic acid => (S)-2-Methylbutanoyl-CoA. (S)-3-Methyl-2-oxopentanoic acid + CoA + NAD+ <=> (S)-2-Methylbutanoyl-CoA + CO2 + NADH + H+ (R03171, EC 1.2.1.25). Catalysed by 2-oxoisovalerate dehydrogenase E1 component subunit alpha: bfmBAA; 2-oxoisovalerate dehydrogenase E1 component subunit beta: bfmBAB; dihydrolipoyl dehydrogenase: pdhD_1, pdhD_2, lpd; 2-oxoisovalerate dehydrogenase E2 component (dihydrolipoyl transacylase): odhB_2.
- Oxaloacetate <=> L-Aspartate. L-Aspartate + 2-Oxoglutarate <=> Oxaloacetate + L-Glutamate (R00355, EC 2.6.1.1). Catalysed by aspartate aminotransferase: NG74_00660, NG74_02150; aspartate aminotransferase: aspC.
- alpha-Isopropylmalate => (2R,3S)-3-Isopropylmalate. (2R,3S)-3-Isopropylmalate <=> alpha-Isopropylmalate (R10170, EC 4.2.1.33). Catalysed by 3-isopropylmalate/(R)-2-methylmalate dehydratase large subunit: leuC; 3-isopropylmalate/(R)-2-methylmalate dehydratase small subunit: leuD.
- (2R,3S)-3-Isopropylmalate => 4-Methyl-2-oxopentanoate. (2R,3S)-3-Isopropylmalate + NAD+ <=> 4-Methyl-2-oxopentanoate + CO2 + NADH + H+ (R10052, EC 1.1.1.85). Catalysed by 3-isopropylmalate dehydrogenase: leuB.
- 4-Methyl-2-oxopentanoate <=> L-Leucine. L-Leucine + 2-Oxoglutarate <=> 4-Methyl-2-oxopentanoate + L-Glutamate (R01090, EC 2.6.1.42). Catalysed by branched-chain amino acid aminotransferase: ilvE, ilvK.
- 4-Methyl-2-oxopentanoate => 3-Methylbutanoyl-CoA. 4-Methyl-2-oxopentanoate + CoA + NAD+ <=> 3-Methylbutanoyl-CoA + CO2 + NADH + H+ (R01651, EC 1.2.1.25). Catalysed by 2-oxoisovalerate dehydrogenase E1 component subunit alpha: bfmBAA; 2-oxoisovalerate dehydrogenase E1 component subunit beta: bfmBAB; dihydrolipoyl dehydrogenase: pdhD_1, pdhD_2, lpd; 2-oxoisovalerate dehydrogenase E2 component (dihydrolipoyl transacylase): odhB_2.
- L-Alanine <=> Pyruvate. L-Alanine + Glyoxylate <=> Pyruvate + Glycine (R00369, EC 2.6.1.-). Catalysed by 2-aminoadipate transaminase: lysN.
- 2-(2'-Methylthio)ethylmalic acid <=> 3-(2'-Methylthio)ethylmalic acid (R08620, EC 4.2.1.170). Catalysed by 3-isopropylmalate/(R)-2-methylmalate dehydratase large subunit: leuC.
- Links 2-Oxo-5-methylthiopentanoic acid and Homomethionine. 2-Oxo-5-methylthiopentanoic acid + L-Amino acid <=> Homomethionine + 2-Oxo acid (R08622, EC 2.6.1.-). Catalysed by branched-chain amino acid aminotransferase: ilvE, ilvK.
- 2-(3'-Methylthio)propylmalic acid <=> 3-(3'-Methylthio)propylmalic acid (R08624, EC 4.2.1.170). Catalysed by 3-isopropylmalate/(R)-2-methylmalate dehydratase large subunit: leuC.
- Links 2-Oxo-6-methylthiohexanoic acid and Dihomomethionine. 2-Oxo-6-methylthiohexanoic acid + L-Amino acid <=> Dihomomethionine + 2-Oxo acid (R08626, EC 2.6.1.-). Catalysed by branched-chain amino acid aminotransferase: ilvE, ilvK.
- 2-(4'-Methylthio)butylmalic acid <=> 3-(4'-Methylthio)butylmalic acid (R08628, EC 4.2.1.170). Catalysed by 3-isopropylmalate/(R)-2-methylmalate dehydratase large subunit: leuC.
- 2-(5'-Methylthio)pentylmalic acid <=> 3-(5'-Methylthio)pentylmalic acid (R08634, EC 4.2.1.170). Catalysed by 3-isopropylmalate/(R)-2-methylmalate dehydratase large subunit: leuC.
- 2-(6'-Methylthio)hexylmalic acid <=> 3-(6'-Methylthio)hexylmalic acid (R08641, EC 4.2.1.170). Catalysed by 3-isopropylmalate/(R)-2-methylmalate dehydratase large subunit: leuC.
- 2-(7'-Methylthio)heptylmalic acid <=> 3-(7'-Methylthio)heptylmalic acid (R08645, EC 4.2.1.170). Catalysed by 3-isopropylmalate/(R)-2-methylmalate dehydratase large subunit: leuC.

[Modules complete in this genome]
- Valine/isoleucine biosynthesis, pyruvate => valine / 2-oxobutanoate => isoleucine (M00019)
- Ornithine biosynthesis, glutamate => ornithine (M00028)
- Citrate cycle, first carbon oxidation, oxaloacetate => 2-oxoglutarate (M00010)
- Citrate cycle, second carbon oxidation, 2-oxoglutarate => oxaloacetate (M00011)
- Leucine biosynthesis, 2-oxoisovalerate => 2-oxoisocaproate (M00432)
- Pyruvate oxidation, pyruvate => acetyl-CoA (M00307)
